One subsystem of iGC535_Pyruvate (cristalzucsd/Nitrosomonaseuropaea), a genome-scale metabolic model of an organism or community that the file does not name: 5 reactions and 6 genes.
The model file names no subsystems; reactions are grouped by the subsystem or pathway that their identifiers have in BiGG, VMH, KEGG or MetaCyc, so a group may be only a fragment of its pathway.

reaction | equation | compartment | EC | gene rule | PMID
Alanine racemase | L-Alanine ⇌ D-Alanine | cytosol | 5.1.1.1 | ALW85_RS07420 | -
L-alanine transaminase | 2-Oxoglutarate + L-Alanine ⇌ L-Glutamate + Pyruvate | cytosol | 2.6.1.2 | ALW85_RS12345 | -
Aspartate transaminase | 2-Oxoglutarate + L-Aspartate ⇌ L-Glutamate + Oxaloacetate | cytosol | 2.6.1.1 | ALW85_RS04105 | -
Asparagine synthase (glutamine-hydrolysing) | L-Aspartate + ATP + L-Glutamine + H2O → AMP + L-Asparagine + L-Glutamate + H+ + Diphosphate | cytosol | 6.3.5.4 | ALW85_RS09355 and ALW85_RS05850 | -
L-aspartase | L-Aspartate → Fumarate + Ammonium | cytosol | 4.3.1.1 | ALW85_RS11935 | -

Genes: ALW85_RS07420, ALW85_RS12345, ALW85_RS09355, ALW85_RS05850, ALW85_RS11935, ALW85_RS04105

Subsystem: Alanine and Aspartate Metabolism